Pathway: Phosphonate and phosphinate metabolism - Pantoea ananatis LMG 20103
KEGG pathway pam00440
Organism: Pantoea ananatis LMG 20103 (Prokaryotes > Bacteria > Enterobacteria > Pantoea)
The steps and any description are KEGG's general ones. This genome's genes are matched to them by orthology.
Class: Metabolism > Metabolism of other amino acids

Natural products containing carbon-phosphorous bonds, so-called C-P compounds, are derivatives of phosphonate and phosphinate with substitution of alkyl group for hydrogen of phosphorus-hydrogen bonds. C-P compounds have been found in many organisms, but only protists and bacteria, mostly Actinobacteria, have biosynthetic capacity. A common reaction in the biosynthetic pathway is C-P bond forming reaction from phosphoenolpyruvate (PEP) to phosphonopyruvate (PnPy) catalyzed by PEP phosphomutase. 2-Aminoethylphosphonate (AEP) is the most abundant C-P compound in the natural world. AEP derivatives include phosphonoprotein, phosphonoglycan, and phosphonolipid. Other known C-P compounds are bioactive substances used in medicine (antibiotics) and agriculture (herbicide) such as fosfomycin, FR-33289, rhizocticin, and bialaphos.

Reactions:
- Phosphoenolpyruvate <=> 3-Phosphonopyruvate (R00661, EC 5.4.2.9). Catalysed by phosphoenolpyruvate phosphomutase: pepM (PANA_3291).
- Methylphosphonate => alpha-D-Ribose 1-methylphosphonate 5-triphosphate. ATP + Methylphosphonate <=> alpha-D-Ribose 1-methylphosphonate 5-triphosphate + Adenine (R10185, EC 2.7.8.37). Catalysed by alpha-D-ribose 1-methylphosphonate 5-triphosphate synthase subunit PhnL: phnL (PANA_2393); alpha-D-ribose 1-methylphosphonate 5-triphosphate synthase subunit PhnI: phnI (PANA_2396); alpha-D-ribose 1-methylphosphonate 5-triphosphate synthase subunit PhnH: phnH (PANA_2397); alpha-D-ribose 1-methylphosphonate 5-triphosphate synthase subunit PhnG: phnG (PANA_2398).
- alpha-D-Ribose 1-methylphosphonate 5-triphosphate => alpha-D-Ribose 1-methylphosphonate 5-phosphate. alpha-D-Ribose 1-methylphosphonate 5-triphosphate + H2O <=> alpha-D-Ribose 1-methylphosphonate 5-phosphate + Diphosphate (R10186, EC 3.6.1.63). Catalysed by alpha-D-ribose 1-methylphosphonate 5-triphosphate diphosphatase: phnM (PANA_2392).
- alpha-D-Ribose 1-methylphosphonate 5-phosphate => Methane + alpha-D-Ribose 1,2-cyclic phosphate 5-phosphate. alpha-D-Ribose 1-methylphosphonate 5-phosphate + S-Adenosyl-L-methionine + Reduced acceptor <=> alpha-D-Ribose 1,2-cyclic phosphate 5-phosphate + Methane + L-Methionine + 5'-Deoxyadenosine + Acceptor (R10204, EC 4.7.1.1). Catalysed by alpha-D-ribose 1-methylphosphonate 5-phosphate C-P lyase: phnJ (PANA_2395).
- alpha-D-Ribose 1,2-cyclic phosphate 5-phosphate => D-Ribose 1,5-bisphosphate. alpha-D-Ribose 1,2-cyclic phosphate 5-phosphate + H2O <=> D-Ribose 1,5-bisphosphate (R10205, EC 3.1.4.55). Catalysed by phosphoribosyl 1,2-cyclic phosphate phosphodiesterase: phnP (PANA_2390).
